AGORA2 Staphylococcus aureus M0237: NAD metabolism
Organism: Staphylococcus aureus M0237
10 reactions and 8 genes.

- ATP + NAD+ => ADP + H+ + NADP+ in the cytosol. NAD Kinase (EC 2.7.1.23), encoded by SY5_RS09120.
- dTTP + NAD+ => dTDP + H+ + NADP+ in the cytosol. NAD kinase (dTTP) (EC 2.7.1.23), encoded by SY5_RS09120.
- phosphate + N-Ribosylnicotinamide <=> H+ + Nicotinamide + alpha-D-Ribose 1-phosphate in the cytosol. Purine-Nucleoside Phosphorylase (EC 2.4.2.-, 2.4.2.1), encoded by SY5_RS04600 or SY5_RS14855.
- H2O + Nicotinamide => Nicotinate + Ammonium in the cytosol. nicotinamidase (EC 3.5.1.19), encoded by SY5_RS14085.
- H+ + Nicotinate + 5-Phospho-alpha-D-ribose 1-diphosphate => Nicotinate D-ribonucleotide + Diphosphate in the cytosol. NAPRTase (EC 2.4.2.11), encoded by SY5_RS14060.
- ATP + H+ + Nicotinate D-ribonucleotide => Deamino-NAD+ + Diphosphate in the cytosol. Nicotinate-Nucleotide Adenylyltransferase (EC 2.7.7.1, 2.7.7.18), encoded by 1157017.3.1654_4.peg.
- ATP + Deamino-NAD+ + Ammonium => AMP + H+ + NAD+ + Diphosphate in the cytosol. NAD synthase (nh3) (EC 6.3.1.5, 6.3.5.1), encoded by 1157017.3.1969.peg.
- 5,6-Dimethylbenzimidazole + Nicotinate D-ribonucleotide => N1-(5-Phospho-alpha-D-ribosyl)-5,6-dimethylbenzimidazole + H+ + Nicotinate in the cytosol. Nicotinate-nucleotide dimethylbenzimidazole phosphoribosyltransferase (EC 2.4.2.21), no gene assigned.
- H+ + Nicotinate + alpha-D-Ribose 1-phosphate <=> Nicotinate D-ribonucleoside + phosphate in the cytosol. nucleotide phosphatase (EC 2.4.2.1), encoded by SY5_RS14855 or SY5_RS04600.
- H2O + Nicotinate D-ribonucleotide => Nicotinate D-ribonucleoside + phosphate in the cytosol. Nicotinate D-Ribonucleotide Phosphohydrolase (EC 3.1.3.-, 3.1.3.5), encoded by SY5_RS17790.